One subsystem of 2_gapfilling_blastp (AuReMe/MeneVal), a genome-scale metabolic model of an organism or community that the file does not name: 9 reactions and 13 genes.

- a (6S)-5-formyltetrahydrofolate + ATP -> a 5,10-methenyltetrahydrofolate + ADP + phosphate in the cytosol. 5-Formyltetrahydrofolate cyclo-ligase (ADP-forming), encoded by c3493.
- a 5,10-methenyltetrahydrofolate + H2O <-> an N10-formyltetrahydrofolate + H+ in the cytosol. 5,10-Methenyltetrahydrofolate 5-hydrolase(decyclizing), encoded by c0645.
- a 5,10-methylenetetrahydrofolate + NADP+ <-> a 5,10-methenyltetrahydrofolate + NADPH in the cytosol. 5,10-methylenetetrahydrofolate:NADP+ oxidoreductase, encoded by c0645.
- L-homocysteine + a 5-methyltetrahydrofolate -> L-methionine + a tetrahydrofolate in the cytosol. 5-methyltetrahydrofolate--homocysteine methyltransferase, encoded by (c4976) or (c4750).
- formate + a tetrahydrofolate + ATP -> an N10-formyltetrahydrofolate + ADP + phosphate in the cytosol. Formate:tetrahydrofolate ligase (ADP-forming), encoded by c2602.
- glycine + a tetrahydrofolate + NAD+ <-> a 5,10-methylenetetrahydrofolate + ammonium + CO2 + NADH in the cytosol. Glycine cleavage system H protein, encoded by (c3483) or (c3484) or (c3485).
- L-serine + a tetrahydrofolate <-> a 5,10-methylenetetrahydrofolate + glycine + H2O in the cytosol. Serine hydroxymethyltransferase, encoded by c3073.
- a 5,10-methylenetetrahydrofolate + dUMP -> dTMP + a 7,8-dihydrofolate in the cytosol. Thymidylate synthase, encoded by (c3422) or (c4795).
- a 7,8-dihydrofolate + NADPH + H+ -> a tetrahydrofolate + NADP+ in the cytosol. Dihydrofolate reductase, encoded by (c0058) or (c1998).

Subsystem: folate transformations II